small_ecoli (biosustain/incawrapper): Reactions with no subsystem (part 2 of 3)
Organism: Escherichia coli str. K-12 substr. MG1655
253 reactions.

- 3 3-Phospho-D-glycerate + 2 Acetyl-CoA + 2 L-Aspartate + 30 ATP + CO2 + Formate + 3 L-Glutamate + 7 H2O + Molybdate + 2 NAD+ + 5 NADPH + 5 Ammonium + Orotate + 2 alpha-D-Ribose 5-phosphate + 2 Sulfate + 2 Reduced thioredoxin -> 2 Acetate + 22 ADP + 3 2-Oxoglutarate + 2 L-Alanine + 8 AMP + 2 CoA + (S)-Dihydroorotate + Fumarate + 21 H+ + molybdopterin cytosine dinucleotide + 2 NADH + 5 NADP+ + 21 Phosphate + 10 Diphosphate + 2 Oxidized thioredoxin in the cytosol. LMPD_144_mococdp_c, no gene assigned.
- 4 3-Phospho-D-glycerate + 2 Acetyl-CoA + 2 L-Aspartate + 31 ATP + 2 CO2 + 2 Formate + 4 L-Glutamate + 10 H2O + Molybdate + 4 NAD+ + 4 NADPH + 6 Ammonium + 2 alpha-D-Ribose 5-phosphate + 2 Sulfate + 2 Reduced thioredoxin -> 2 Acetate + 18 ADP + 4 2-Oxoglutarate + 2 L-Alanine + 13 AMP + 2 CoA + 2 Fumarate + 31 H+ + molybdopterin guanine dinucleotide + 4 NADH + 4 NADP+ + 26 Phosphate + 11 Diphosphate + 2 Oxidized thioredoxin in the cytosol. LMPD_149_mocogdp_c, no gene assigned.
- 4 3-Phospho-D-glycerate + 2 Acetyl-CoA + 2 L-Aspartate + 35 ATP + 2 CO2 + 2 Formate + 4 L-Glutamate + 10 H2O + Molybdate + 4 NAD+ + 4 NADPH + 6 Ammonium + 2 alpha-D-Ribose 5-phosphate + 2 Sulfate + 2 Reduced thioredoxin -> 2 Acetate + 26 ADP + 4 2-Oxoglutarate + 2 L-Alanine + 9 AMP + 2 CoA + 2 Fumarate + 31 H+ + molybdopterin guanine dinucleotide + 4 NADH + 4 NADP+ + 26 Phosphate + 11 Diphosphate + 2 Oxidized thioredoxin in the cytosol. LMPD_150_mocogdp_c, no gene assigned.
- 3-Phospho-D-glycerate + 2 L-Aspartate + 12 ATP + Dihydroxyacetone phosphate + Formate + L-Glutamate + H2O + Iminoaspartate + NADP+ + 3 Ammonium + 2 alpha-D-Ribose 5-phosphate -> 7 ADP + 2-Oxoglutarate + 5 AMP + 2 Fumarate + 14 H+ + NADH + NADPH + 11 Phosphate + 4 Diphosphate in the cytosol. LMPD_161_nad_c, no gene assigned.
- 3-Phospho-D-glycerate + 2 L-Aspartate + 13 ATP + Dihydroxyacetone phosphate + Formate + L-Glutamate + H2O + Iminoaspartate + NADP+ + 3 Ammonium + 2 alpha-D-Ribose 5-phosphate -> 9 ADP + 2-Oxoglutarate + 4 AMP + 2 Fumarate + 14 H+ + NADH + NADPH + 11 Phosphate + 4 Diphosphate in the cytosol. LMPD_162_nad_c, no gene assigned.
- 14 ATP + Fe2+ + 2 Formate + 8 L-Glutamate + 11 H+ + NADH + 10 NADPH + 2 alpha-D-Ribose 5-phosphate -> 2 ADP + 12 AMP + 4 H2O + 2 (2R,4S)-2-methyl-2,3,3,4-tetrahydroxytetrahydrofuran + NAD+ + 10 NADP+ + 4 Ammonium + 4 Phosphate + 12 Diphosphate + Siroheme in the cytosol. LMPD_240_sheme_c, no gene assigned.
- 2 3-Phospho-D-glycerate + L-Aspartate + 17 ATP + CO2 + D-Erythrose 4-phosphate + 3 L-Glutamate + 10 H2O + 4 NAD+ + 4 Ammonium + 2 Phosphoenolpyruvate + alpha-D-Ribose 5-phosphate -> 10-Formyltetrahydrofolate + 14 ADP + 2 2-Oxoglutarate + 3 AMP + Fumarate + Glycine + Glycolate + 28 H+ + 4 NADH + 18 Phosphate + 4 Diphosphate + Pyruvate in the cytosol. LMPD_2_10fthf_c, no gene assigned.
- 3 3-Phospho-D-glycerate + L-Aspartate + 15 ATP + CO2 + D-Erythrose 4-phosphate + 4 L-Glutamate + 11 H2O + 5 NAD+ + NADP+ + 4 Ammonium + 2 Phosphoenolpyruvate + alpha-D-Ribose 5-phosphate -> 10-Formyltetrahydrofolate + 11 ADP + 3 2-Oxoglutarate + 4 AMP + Formate + Fumarate + 2 Glycine + Glycolate + 31 H+ + 5 NADH + NADPH + 18 Phosphate + 4 Diphosphate + Pyruvate in the cytosol. LMPD_3_10fthf_c, no gene assigned.
- 3 3-Phospho-D-glycerate + L-Aspartate + 16 ATP + CO2 + D-Erythrose 4-phosphate + 4 L-Glutamate + 11 H2O + 5 NAD+ + NADP+ + 4 Ammonium + 2 Phosphoenolpyruvate + alpha-D-Ribose 5-phosphate -> 10-Formyltetrahydrofolate + 13 ADP + 3 2-Oxoglutarate + 3 AMP + Formate + Fumarate + 2 Glycine + Glycolate + 31 H+ + 5 NADH + NADPH + 18 Phosphate + 4 Diphosphate + Pyruvate in the cytosol. LMPD_4_10fthf_c, no gene assigned.
- 2 3-Phospho-D-glycerate + 2 Acetyl-CoA + 4 ATP + 2 Fe2+ + 2 L-Glutamate + 2 NAD+ + 7 NADPH + 2 Sulfate + 2 Reduced thioredoxin -> [2Fe-2S] iron-sulfur cluster + 2 Acetate + 2 2-Oxoglutarate + 2 L-Alanine + 4 AMP + 2 CoA + H+ + 2 NADH + 7 NADP+ + 6 Phosphate + 2 Diphosphate + 2 Oxidized thioredoxin in the cytosol. LMPD_6_2fe2s_c, no gene assigned.
- 2 3-Phospho-D-glycerate + 2 Acetyl-CoA + 4 ATP + 2 Fe2+ + 2 L-Glutamate + NAD+ + 6 NADPH + 2 Sulfate + 2 Reduced thioredoxin -> [2Fe-2S] iron-sulfur cluster + 2 Acetate + 2 2-Oxoglutarate + 2 L-Alanine + 4 AMP + 2 CoA + H+ + NADH + 6 NADP+ + 6 Phosphate + 2 Diphosphate + 2 Oxidized thioredoxin in the cytosol. LMPD_7_2fe2s_c, no gene assigned.
- 2 3-Phospho-D-glycerate + 2 Acetyl-CoA + 5 ATP + 2 Fe2+ + 2 L-Glutamate + H2O + 2 NAD+ + 7 NADPH + 2 Sulfate + 2 Reduced thioredoxin -> [2Fe-2S] iron-sulfur cluster + 2 Acetate + ADP + 2 2-Oxoglutarate + 2 L-Alanine + 4 AMP + 2 CoA + 2 H+ + 2 NADH + 7 NADP+ + 7 Phosphate + 2 Diphosphate + 2 Oxidized thioredoxin in the cytosol. LMPD_8_2fe2s_c, no gene assigned.
- 2 3-Phospho-D-glycerate + 2 Acetyl-CoA + 5 ATP + 2 Fe2+ + 2 L-Glutamate + H2O + NAD+ + 6 NADPH + 2 Sulfate + 2 Reduced thioredoxin -> [2Fe-2S] iron-sulfur cluster + 2 Acetate + ADP + 2 2-Oxoglutarate + 2 L-Alanine + 4 AMP + 2 CoA + 2 H+ + NADH + 6 NADP+ + 7 Phosphate + 2 Diphosphate + 2 Oxidized thioredoxin in the cytosol. LMPD_9_2fe2s_c, no gene assigned.
- 2 3-Phospho-D-glycerate + 2 Acetyl-CoA + 6 ATP + 2 Fe2+ + 2 L-Glutamate + 2 NAD+ + 7 NADPH + 2 Sulfate + 2 Reduced thioredoxin -> [2Fe-2S] iron-sulfur cluster + 2 Acetate + 4 ADP + 2 2-Oxoglutarate + 2 L-Alanine + 2 AMP + 2 CoA + H+ + 2 NADH + 7 NADP+ + 6 Phosphate + 2 Diphosphate + 2 Oxidized thioredoxin in the cytosol. LMPD_10_2fe2s_c, no gene assigned.
- 2 3-Phospho-D-glycerate + 2 Acetyl-CoA + 6 ATP + 2 Fe2+ + 2 L-Glutamate + NAD+ + 6 NADPH + 2 Sulfate + 2 Reduced thioredoxin -> [2Fe-2S] iron-sulfur cluster + 2 Acetate + 4 ADP + 2 2-Oxoglutarate + 2 L-Alanine + 2 AMP + 2 CoA + H+ + NADH + 6 NADP+ + 6 Phosphate + 2 Diphosphate + 2 Oxidized thioredoxin in the cytosol. LMPD_11_2fe2s_c, no gene assigned.
- 2 3-Phospho-D-glycerate + 2 Acetyl-CoA + 7 ATP + 2 Fe2+ + 2 L-Glutamate + H2O + 2 NAD+ + 7 NADPH + 2 Sulfate + 2 Reduced thioredoxin -> [2Fe-2S] iron-sulfur cluster + 2 Acetate + 5 ADP + 2 2-Oxoglutarate + 2 L-Alanine + 2 AMP + 2 CoA + 2 H+ + 2 NADH + 7 NADP+ + 7 Phosphate + 2 Diphosphate + 2 Oxidized thioredoxin in the cytosol. LMPD_12_2fe2s_c, no gene assigned.
- 2 3-Phospho-D-glycerate + 2 Acetyl-CoA + 7 ATP + 2 Fe2+ + 2 L-Glutamate + H2O + NAD+ + 6 NADPH + 2 Sulfate + 2 Reduced thioredoxin -> [2Fe-2S] iron-sulfur cluster + 2 Acetate + 5 ADP + 2 2-Oxoglutarate + 2 L-Alanine + 2 AMP + 2 CoA + 2 H+ + NADH + 6 NADP+ + 7 Phosphate + 2 Diphosphate + 2 Oxidized thioredoxin in the cytosol. LMPD_13_2fe2s_c, no gene assigned.
- 4 3-Phospho-D-glycerate + 4 Acetyl-CoA + 10 ATP + 4 Fe2+ + 4 L-Glutamate + 2 H2O + 4 NAD+ + 15 NADPH + 4 Sulfate + 4 Reduced thioredoxin -> [4Fe-4S] iron-sulfur cluster + 4 Acetate + 2 ADP + 4 2-Oxoglutarate + 4 L-Alanine + 8 AMP + 4 CoA + 5 H+ + 4 NADH + 15 NADP+ + 14 Phosphate + 4 Diphosphate + 4 Oxidized thioredoxin in the cytosol. LMPD_14_4fe4s_c, no gene assigned.
- 4 3-Phospho-D-glycerate + 4 Acetyl-CoA + 10 ATP + 4 Fe2+ + 4 L-Glutamate + 2 H2O + NAD+ + 12 NADPH + 4 Sulfate + 4 Reduced thioredoxin -> [4Fe-4S] iron-sulfur cluster + 4 Acetate + 2 ADP + 4 2-Oxoglutarate + 4 L-Alanine + 8 AMP + 4 CoA + 5 H+ + NADH + 12 NADP+ + 14 Phosphate + 4 Diphosphate + 4 Oxidized thioredoxin in the cytosol. LMPD_15_4fe4s_c, no gene assigned.
- 4 3-Phospho-D-glycerate + 4 Acetyl-CoA + 12 ATP + 4 Fe2+ + 4 L-Glutamate + 4 NAD+ + 15 NADPH + 4 Sulfate + 4 Reduced thioredoxin -> [4Fe-4S] iron-sulfur cluster + 4 Acetate + 8 ADP + 4 2-Oxoglutarate + 4 L-Alanine + 4 AMP + 4 CoA + 3 H+ + 4 NADH + 15 NADP+ + 12 Phosphate + 4 Diphosphate + 4 Oxidized thioredoxin in the cytosol. LMPD_16_4fe4s_c, no gene assigned.
- 4 3-Phospho-D-glycerate + 4 Acetyl-CoA + 12 ATP + 4 Fe2+ + 4 L-Glutamate + NAD+ + 12 NADPH + 4 Sulfate + 4 Reduced thioredoxin -> [4Fe-4S] iron-sulfur cluster + 4 Acetate + 8 ADP + 4 2-Oxoglutarate + 4 L-Alanine + 4 AMP + 4 CoA + 3 H+ + NADH + 12 NADP+ + 12 Phosphate + 4 Diphosphate + 4 Oxidized thioredoxin in the cytosol. LMPD_17_4fe4s_c, no gene assigned.
- 4 3-Phospho-D-glycerate + 4 Acetyl-CoA + 14 ATP + 4 Fe2+ + 4 L-Glutamate + 2 H2O + 4 NAD+ + 15 NADPH + 4 Sulfate + 4 Reduced thioredoxin -> [4Fe-4S] iron-sulfur cluster + 4 Acetate + 10 ADP + 4 2-Oxoglutarate + 4 L-Alanine + 4 AMP + 4 CoA + 5 H+ + 4 NADH + 15 NADP+ + 14 Phosphate + 4 Diphosphate + 4 Oxidized thioredoxin in the cytosol. LMPD_18_4fe4s_c, no gene assigned.
- 4 3-Phospho-D-glycerate + 4 Acetyl-CoA + 14 ATP + 4 Fe2+ + 4 L-Glutamate + 2 H2O + NAD+ + 12 NADPH + 4 Sulfate + 4 Reduced thioredoxin -> [4Fe-4S] iron-sulfur cluster + 4 Acetate + 10 ADP + 4 2-Oxoglutarate + 4 L-Alanine + 4 AMP + 4 CoA + 5 H+ + NADH + 12 NADP+ + 14 Phosphate + 4 Diphosphate + 4 Oxidized thioredoxin in the cytosol. LMPD_19_4fe4s_c, no gene assigned.
- 4 3-Phospho-D-glycerate + 4 Acetyl-CoA + 8 ATP + 4 Fe2+ + 4 L-Glutamate + 4 NAD+ + 15 NADPH + 4 Sulfate + 4 Reduced thioredoxin -> [4Fe-4S] iron-sulfur cluster + 4 Acetate + 4 2-Oxoglutarate + 4 L-Alanine + 8 AMP + 4 CoA + 3 H+ + 4 NADH + 15 NADP+ + 12 Phosphate + 4 Diphosphate + 4 Oxidized thioredoxin in the cytosol. LMPD_20_4fe4s_c, no gene assigned.
- 4 3-Phospho-D-glycerate + 4 Acetyl-CoA + 8 ATP + 4 Fe2+ + 4 L-Glutamate + NAD+ + 12 NADPH + 4 Sulfate + 4 Reduced thioredoxin -> [4Fe-4S] iron-sulfur cluster + 4 Acetate + 4 2-Oxoglutarate + 4 L-Alanine + 8 AMP + 4 CoA + 3 H+ + NADH + 12 NADP+ + 12 Phosphate + 4 Diphosphate + 4 Oxidized thioredoxin in the cytosol. LMPD_21_4fe4s_c, no gene assigned.
- 2 3-Phospho-D-glycerate [cytosol] + 2 L-Aspartate [cytosol] + 10 ATP [cytosol] + Cob(I)alamin [periplasm] + CO2 [cytosol] + 2 L-Glutamate [cytosol] + 5 H2O [cytosol] + 2 NAD+ [cytosol] + 2 NADP+ [cytosol] + 2 Ammonium [cytosol] + alpha-D-Ribose 5-phosphate [cytosol] -> Adenosylcobalamin [cytosol] + 7 ADP [cytosol] + 2 2-Oxoglutarate [cytosol] + 3 AMP [cytosol] + 2 Fumarate [cytosol] + Glycine [cytosol] + 18 H+ [cytosol] + 2 NADH [cytosol] + 2 NADPH [cytosol] + 11 Phosphate [cytosol] + Diphosphate [cytosol] + Inorganic triphosphate [cytosol]. LMPD_26_adocbl_c, no gene assigned.
- 2 3-Phospho-D-glycerate [cytosol] + 2 L-Aspartate [cytosol] + 11 ATP [cytosol] + Cob(I)alamin [periplasm] + CO2 [cytosol] + 2 L-Glutamate [cytosol] + 5 H2O [cytosol] + 2 NAD+ [cytosol] + 2 NADP+ [cytosol] + 2 Ammonium [cytosol] + alpha-D-Ribose 5-phosphate [cytosol] -> Adenosylcobalamin [cytosol] + 9 ADP [cytosol] + 2 2-Oxoglutarate [cytosol] + 2 AMP [cytosol] + 2 Fumarate [cytosol] + Glycine [cytosol] + 18 H+ [cytosol] + 2 NADH [cytosol] + 2 NADPH [cytosol] + 11 Phosphate [cytosol] + Diphosphate [cytosol] + Inorganic triphosphate [cytosol]. LMPD_27_adocbl_c, no gene assigned.
- Acetyl-CoA + L-Aspartate + 3 ATP + CO2 + 2 L-Glutamate + H2O + NADPH + Ammonium -> Acetate + 2 ADP + 2-Oxoglutarate + AMP + L-Arginine + CoA + Fumarate + 3 H+ + NADP+ + 2 Phosphate + Diphosphate in the cytosol. LMPD_33_arg-L_c, no gene assigned.
- L-Aspartate + ATP + Ammonium -> AMP + L-Asparagine + Diphosphate in the cytosol. LMPD_34_asn-L_c, no gene assigned.
- 12 3-Phospho-D-glycerate + 4 Acetyl-CoA + 4 L-Aspartate + 58 ATP + 4 CO2 + 12 L-Glutamate + 25 H2O + Molybdate + 12 NAD+ + 4 NADPH + 12 Ammonium + 4 alpha-D-Ribose 5-phosphate + 4 Sulfate + 4 Reduced thioredoxin -> 4 Acetate + 32 ADP + 12 2-Oxoglutarate + 4 L-Alanine + 26 AMP + bis-molybdopterin guanine dinucleotide + 4 CoA + 4 Fumarate + 4 Glycine + 76 H+ + 12 NADH + 4 NADP+ + 52 Phosphate + 22 Diphosphate + 4 Oxidized thioredoxin in the cytosol. LMPD_35_bmocogdp_c, no gene assigned.
- 12 3-Phospho-D-glycerate + 4 Acetyl-CoA + 4 L-Aspartate + 66 ATP + 4 CO2 + 12 L-Glutamate + 25 H2O + Molybdate + 12 NAD+ + 4 NADPH + 12 Ammonium + 4 alpha-D-Ribose 5-phosphate + 4 Sulfate + 4 Reduced thioredoxin -> 4 Acetate + 48 ADP + 12 2-Oxoglutarate + 4 L-Alanine + 18 AMP + bis-molybdopterin guanine dinucleotide + 4 CoA + 4 Fumarate + 4 Glycine + 76 H+ + 12 NADH + 4 NADP+ + 52 Phosphate + 22 Diphosphate + 4 Oxidized thioredoxin in the cytosol. LMPD_36_bmocogdp_c, no gene assigned.
- 3-Phospho-D-glycerate [cytosol] + Acetyl-CoA [cytosol] + 3 ATP [cytosol] + 2 L-Glutamate [cytosol] + Reduced glutathione [periplasm] + 3 H2O [cytosol] + H2O [periplasm] + NAD+ [cytosol] -> O-Acetyl-L-serine [periplasm] + 3 ADP [cytosol] + 2-Oxoglutarate [cytosol] + CoA [cytosol] + L-Glutamate [periplasm] + Reduced glutathione [cytosol] + 5 H+ [cytosol] + NADH [cytosol] + 4 Phosphate [cytosol]. LMPD_48_ca2_c, no gene assigned.
- 3-Phospho-D-glycerate [cytosol] + Acetyl-CoA [cytosol] + 3 ATP [cytosol] + 2 L-Glutamate [cytosol] + Reduced glutathione [periplasm] + 4 H2O [cytosol] + H2O [periplasm] + NAD+ [cytosol] -> Acetate [cytosol] + 3 ADP [cytosol] + 2-Oxoglutarate [cytosol] + CoA [cytosol] + L-Glutamate [periplasm] + Reduced glutathione [cytosol] + 6 H+ [cytosol] + NADH [cytosol] + Ammonium [cytosol] + 4 Phosphate [cytosol] + Pyruvate [cytosol]. LMPD_49_ca2_c, no gene assigned.
- 3 ATP [cytosol] + L-Glutamate [cytosol] + Reduced glutathione [periplasm] + 2 H2O [cytosol] + H2O [periplasm] -> 3 ADP [cytosol] + L-Glutamate [periplasm] + Reduced glutathione [cytosol] + 3 H+ [cytosol] + 3 Phosphate [cytosol]. LMPD_50_ca2_c, no gene assigned.
- ATP + D-Erythrose 4-phosphate + NADPH + 2 Phosphoenolpyruvate -> ADP + chorismate + 3 H+ + NADP+ + 4 Phosphate in the cytosol. LMPD_51_chor_c, no gene assigned.
- 32 Acetyl-CoA [cytosol] + 32 ATP [cytosol] + 4 Glycerol 3-phosphate [cytosol] + 2 H2O [cytosol] + 26 H+ [cytosol] + 12 NADH [cytosol] + 44 NADPH [cytosol] + 2 Phosphatidylglycerol (dihexadecanoyl, n-C16:0) [periplasm] -> 32 ADP [cytosol] + cardiolipin (tetrahexadecanoyl, n-C16:0) [periplasm] + 32 CoA [cytosol] + Glycerol [periplasm] + 12 NAD+ [cytosol] + 44 NADP+ [cytosol] + 2 Phosphatidylglycerol (dihexadecanoyl, n-C16:0) [cytosol] + 30 Phosphate [cytosol] + 2 Diphosphate [cytosol]. LMPD_52_clpn160_p, no gene assigned.
- 32 Acetyl-CoA [cytosol] + 32 ATP [cytosol] + 4 Glycerol 3-phosphate [cytosol] + 2 H2O [cytosol] + 26 H+ [cytosol] + 16 NADH [cytosol] + 40 NADPH [cytosol] + 2 Phosphatidylglycerol (dihexadecanoyl, n-C16:0) [periplasm] -> 32 ADP [cytosol] + cardiolipin (tetrahexadecanoyl, n-C16:0) [periplasm] + 32 CoA [cytosol] + Glycerol [periplasm] + 16 NAD+ [cytosol] + 40 NADP+ [cytosol] + 2 Phosphatidylglycerol (dihexadecanoyl, n-C16:0) [cytosol] + 30 Phosphate [cytosol] + 2 Diphosphate [cytosol]. LMPD_53_clpn160_p, no gene assigned.
- 32 Acetyl-CoA [cytosol] + 32 ATP [cytosol] + 4 Glycerol 3-phosphate [cytosol] + 2 H2O [cytosol] + 26 H+ [cytosol] + 20 NADH [cytosol] + 36 NADPH [cytosol] + 2 Phosphatidylglycerol (dihexadecanoyl, n-C16:0) [periplasm] -> 32 ADP [cytosol] + cardiolipin (tetrahexadecanoyl, n-C16:0) [periplasm] + 32 CoA [cytosol] + Glycerol [periplasm] + 20 NAD+ [cytosol] + 36 NADP+ [cytosol] + 2 Phosphatidylglycerol (dihexadecanoyl, n-C16:0) [cytosol] + 30 Phosphate [cytosol] + 2 Diphosphate [cytosol]. LMPD_54_clpn160_p, no gene assigned.
- 32 Acetyl-CoA [cytosol] + 32 ATP [cytosol] + 4 Glycerol 3-phosphate [cytosol] + 2 H2O [cytosol] + 26 H+ [cytosol] + 24 NADH [cytosol] + 32 NADPH [cytosol] + 2 Phosphatidylglycerol (dihexadecanoyl, n-C16:0) [periplasm] -> 32 ADP [cytosol] + cardiolipin (tetrahexadecanoyl, n-C16:0) [periplasm] + 32 CoA [cytosol] + Glycerol [periplasm] + 24 NAD+ [cytosol] + 32 NADP+ [cytosol] + 2 Phosphatidylglycerol (dihexadecanoyl, n-C16:0) [cytosol] + 30 Phosphate [cytosol] + 2 Diphosphate [cytosol]. LMPD_55_clpn160_p, no gene assigned.
- 32 Acetyl-CoA [cytosol] + 32 ATP [cytosol] + 4 Glycerol 3-phosphate [cytosol] + 2 H2O [cytosol] + 26 H+ [cytosol] + 28 NADH [cytosol] + 28 NADPH [cytosol] + 2 Phosphatidylglycerol (dihexadecanoyl, n-C16:0) [periplasm] -> 32 ADP [cytosol] + cardiolipin (tetrahexadecanoyl, n-C16:0) [periplasm] + 32 CoA [cytosol] + Glycerol [periplasm] + 28 NAD+ [cytosol] + 28 NADP+ [cytosol] + 2 Phosphatidylglycerol (dihexadecanoyl, n-C16:0) [cytosol] + 30 Phosphate [cytosol] + 2 Diphosphate [cytosol]. LMPD_56_clpn160_p, no gene assigned.
- 32 Acetyl-CoA [cytosol] + 32 ATP [cytosol] + 4 Glycerol 3-phosphate [cytosol] + 2 H2O [cytosol] + 26 H+ [cytosol] + 4 NADH [cytosol] + 52 NADPH [cytosol] + 2 Phosphatidylglycerol (dihexadecanoyl, n-C16:0) [periplasm] -> 32 ADP [cytosol] + cardiolipin (tetrahexadecanoyl, n-C16:0) [periplasm] + 32 CoA [cytosol] + Glycerol [periplasm] + 4 NAD+ [cytosol] + 52 NADP+ [cytosol] + 2 Phosphatidylglycerol (dihexadecanoyl, n-C16:0) [cytosol] + 30 Phosphate [cytosol] + 2 Diphosphate [cytosol]. LMPD_57_clpn160_p, no gene assigned.
- 32 Acetyl-CoA [cytosol] + 32 ATP [cytosol] + 4 Glycerol 3-phosphate [cytosol] + 2 H2O [cytosol] + 26 H+ [cytosol] + 56 NADPH [cytosol] + 2 Phosphatidylglycerol (dihexadecanoyl, n-C16:0) [periplasm] -> 32 ADP [cytosol] + cardiolipin (tetrahexadecanoyl, n-C16:0) [periplasm] + 32 CoA [cytosol] + Glycerol [periplasm] + 56 NADP+ [cytosol] + 2 Phosphatidylglycerol (dihexadecanoyl, n-C16:0) [cytosol] + 30 Phosphate [cytosol] + 2 Diphosphate [cytosol]. LMPD_58_clpn160_p, no gene assigned.
- 32 Acetyl-CoA [cytosol] + 32 ATP [cytosol] + 4 Glycerol 3-phosphate [cytosol] + 2 H2O [cytosol] + 26 H+ [cytosol] + 8 NADH [cytosol] + 48 NADPH [cytosol] + 2 Phosphatidylglycerol (dihexadecanoyl, n-C16:0) [periplasm] -> 32 ADP [cytosol] + cardiolipin (tetrahexadecanoyl, n-C16:0) [periplasm] + 32 CoA [cytosol] + Glycerol [periplasm] + 8 NAD+ [cytosol] + 48 NADP+ [cytosol] + 2 Phosphatidylglycerol (dihexadecanoyl, n-C16:0) [cytosol] + 30 Phosphate [cytosol] + 2 Diphosphate [cytosol]. LMPD_59_clpn160_p, no gene assigned.
- 32 Acetyl-CoA [cytosol] + 8 ATP [cytosol] + 4 Glycerol 3-phosphate [cytosol] + 54 H+ [cytosol] + 28 NADH [cytosol] + 28 NADPH [cytosol] + 2 Phosphatidylglycerol (dihexadecanoyl, n-C16:0) [periplasm] -> 4 ADP [cytosol] + 4 AMP [cytosol] + cardiolipin (tetrahexadecanoyl, n-C16:0) [periplasm] + 32 CoA [cytosol] + Glycerol [periplasm] + 22 H2O [cytosol] + 28 NAD+ [cytosol] + 28 NADP+ [cytosol] + 2 Phosphatidylglycerol (dihexadecanoyl, n-C16:0) [cytosol] + 2 Phosphate [cytosol] + 6 Diphosphate [cytosol]. LMPD_60_clpn160_p, no gene assigned.
- 32 Acetyl-CoA [cytosol] + 8 ATP [cytosol] + 4 Glycerol 3-phosphate [cytosol] + 54 H+ [cytosol] + 56 NADH [cytosol] + 2 Phosphatidylglycerol (dihexadecanoyl, n-C16:0) [periplasm] -> 4 ADP [cytosol] + 4 AMP [cytosol] + cardiolipin (tetrahexadecanoyl, n-C16:0) [periplasm] + 32 CoA [cytosol] + Glycerol [periplasm] + 22 H2O [cytosol] + 56 NAD+ [cytosol] + 2 Phosphatidylglycerol (dihexadecanoyl, n-C16:0) [cytosol] + 2 Phosphate [cytosol] + 6 Diphosphate [cytosol]. LMPD_61_clpn160_p, no gene assigned.
- 32 Acetyl-CoA [cytosol] + 32 ATP [cytosol] + 4 Glycerol 3-phosphate [cytosol] + 2 H2O [cytosol] + 22 H+ [cytosol] + 12 NADH [cytosol] + 40 NADPH [cytosol] + 2 Phosphatidylglycerol (dihexadec-9-enoyl, n-C16:1) [periplasm] -> 32 ADP [cytosol] + cardiolipin (tetrahexadec-9-enoyl, n-C16:1) [periplasm] + 32 CoA [cytosol] + Glycerol [periplasm] + 12 NAD+ [cytosol] + 40 NADP+ [cytosol] + 2 Phosphatidylglycerol (dihexadec-9-enoyl, n-C16:1) [cytosol] + 30 Phosphate [cytosol] + 2 Diphosphate [cytosol]. LMPD_62_clpn161_p, no gene assigned.
- 32 Acetyl-CoA [cytosol] + 32 ATP [cytosol] + 4 Glycerol 3-phosphate [cytosol] + 2 H2O [cytosol] + 22 H+ [cytosol] + 16 NADH [cytosol] + 36 NADPH [cytosol] + 2 Phosphatidylglycerol (dihexadec-9-enoyl, n-C16:1) [periplasm] -> 32 ADP [cytosol] + cardiolipin (tetrahexadec-9-enoyl, n-C16:1) [periplasm] + 32 CoA [cytosol] + Glycerol [periplasm] + 16 NAD+ [cytosol] + 36 NADP+ [cytosol] + 2 Phosphatidylglycerol (dihexadec-9-enoyl, n-C16:1) [cytosol] + 30 Phosphate [cytosol] + 2 Diphosphate [cytosol]. LMPD_63_clpn161_p, no gene assigned.
- 32 Acetyl-CoA [cytosol] + 32 ATP [cytosol] + 4 Glycerol 3-phosphate [cytosol] + 2 H2O [cytosol] + 22 H+ [cytosol] + 20 NADH [cytosol] + 32 NADPH [cytosol] + 2 Phosphatidylglycerol (dihexadec-9-enoyl, n-C16:1) [periplasm] -> 32 ADP [cytosol] + cardiolipin (tetrahexadec-9-enoyl, n-C16:1) [periplasm] + 32 CoA [cytosol] + Glycerol [periplasm] + 20 NAD+ [cytosol] + 32 NADP+ [cytosol] + 2 Phosphatidylglycerol (dihexadec-9-enoyl, n-C16:1) [cytosol] + 30 Phosphate [cytosol] + 2 Diphosphate [cytosol]. LMPD_64_clpn161_p, no gene assigned.
- 32 Acetyl-CoA [cytosol] + 32 ATP [cytosol] + 4 Glycerol 3-phosphate [cytosol] + 2 H2O [cytosol] + 22 H+ [cytosol] + 24 NADH [cytosol] + 28 NADPH [cytosol] + 2 Phosphatidylglycerol (dihexadec-9-enoyl, n-C16:1) [periplasm] -> 32 ADP [cytosol] + cardiolipin (tetrahexadec-9-enoyl, n-C16:1) [periplasm] + 32 CoA [cytosol] + Glycerol [periplasm] + 24 NAD+ [cytosol] + 28 NADP+ [cytosol] + 2 Phosphatidylglycerol (dihexadec-9-enoyl, n-C16:1) [cytosol] + 30 Phosphate [cytosol] + 2 Diphosphate [cytosol]. LMPD_65_clpn161_p, no gene assigned.
- 32 Acetyl-CoA [cytosol] + 32 ATP [cytosol] + 4 Glycerol 3-phosphate [cytosol] + 2 H2O [cytosol] + 22 H+ [cytosol] + 4 NADH [cytosol] + 48 NADPH [cytosol] + 2 Phosphatidylglycerol (dihexadec-9-enoyl, n-C16:1) [periplasm] -> 32 ADP [cytosol] + cardiolipin (tetrahexadec-9-enoyl, n-C16:1) [periplasm] + 32 CoA [cytosol] + Glycerol [periplasm] + 4 NAD+ [cytosol] + 48 NADP+ [cytosol] + 2 Phosphatidylglycerol (dihexadec-9-enoyl, n-C16:1) [cytosol] + 30 Phosphate [cytosol] + 2 Diphosphate [cytosol]. LMPD_66_clpn161_p, no gene assigned.
- 32 Acetyl-CoA [cytosol] + 32 ATP [cytosol] + 4 Glycerol 3-phosphate [cytosol] + 2 H2O [cytosol] + 22 H+ [cytosol] + 52 NADPH [cytosol] + 2 Phosphatidylglycerol (dihexadec-9-enoyl, n-C16:1) [periplasm] -> 32 ADP [cytosol] + cardiolipin (tetrahexadec-9-enoyl, n-C16:1) [periplasm] + 32 CoA [cytosol] + Glycerol [periplasm] + 52 NADP+ [cytosol] + 2 Phosphatidylglycerol (dihexadec-9-enoyl, n-C16:1) [cytosol] + 30 Phosphate [cytosol] + 2 Diphosphate [cytosol]. LMPD_67_clpn161_p, no gene assigned.
- 32 Acetyl-CoA [cytosol] + 32 ATP [cytosol] + 4 Glycerol 3-phosphate [cytosol] + 2 H2O [cytosol] + 22 H+ [cytosol] + 8 NADH [cytosol] + 44 NADPH [cytosol] + 2 Phosphatidylglycerol (dihexadec-9-enoyl, n-C16:1) [periplasm] -> 32 ADP [cytosol] + cardiolipin (tetrahexadec-9-enoyl, n-C16:1) [periplasm] + 32 CoA [cytosol] + Glycerol [periplasm] + 8 NAD+ [cytosol] + 44 NADP+ [cytosol] + 2 Phosphatidylglycerol (dihexadec-9-enoyl, n-C16:1) [cytosol] + 30 Phosphate [cytosol] + 2 Diphosphate [cytosol]. LMPD_68_clpn161_p, no gene assigned.
- 36 Acetyl-CoA [cytosol] + 36 ATP [cytosol] + 4 Glycerol 3-phosphate [cytosol] + 2 H2O [cytosol] + 26 H+ [cytosol] + 12 NADH [cytosol] + 48 NADPH [cytosol] + 2 Phosphatidylglycerol (dioctadec-11-enoyl, n-C18:1) [periplasm] -> 36 ADP [cytosol] + cardiolipin (tetraoctadec-11-enoyl, n-C18:1) [periplasm] + 36 CoA [cytosol] + Glycerol [periplasm] + 12 NAD+ [cytosol] + 48 NADP+ [cytosol] + 2 Phosphatidylglycerol (dioctadec-11-enoyl, n-C18:1) [cytosol] + 34 Phosphate [cytosol] + 2 Diphosphate [cytosol]. LMPD_69_clpn181_p, no gene assigned.
- 36 Acetyl-CoA [cytosol] + 36 ATP [cytosol] + 4 Glycerol 3-phosphate [cytosol] + 2 H2O [cytosol] + 26 H+ [cytosol] + 16 NADH [cytosol] + 44 NADPH [cytosol] + 2 Phosphatidylglycerol (dioctadec-11-enoyl, n-C18:1) [periplasm] -> 36 ADP [cytosol] + cardiolipin (tetraoctadec-11-enoyl, n-C18:1) [periplasm] + 36 CoA [cytosol] + Glycerol [periplasm] + 16 NAD+ [cytosol] + 44 NADP+ [cytosol] + 2 Phosphatidylglycerol (dioctadec-11-enoyl, n-C18:1) [cytosol] + 34 Phosphate [cytosol] + 2 Diphosphate [cytosol]. LMPD_70_clpn181_p, no gene assigned.
- 36 Acetyl-CoA [cytosol] + 36 ATP [cytosol] + 4 Glycerol 3-phosphate [cytosol] + 2 H2O [cytosol] + 26 H+ [cytosol] + 20 NADH [cytosol] + 40 NADPH [cytosol] + 2 Phosphatidylglycerol (dioctadec-11-enoyl, n-C18:1) [periplasm] -> 36 ADP [cytosol] + cardiolipin (tetraoctadec-11-enoyl, n-C18:1) [periplasm] + 36 CoA [cytosol] + Glycerol [periplasm] + 20 NAD+ [cytosol] + 40 NADP+ [cytosol] + 2 Phosphatidylglycerol (dioctadec-11-enoyl, n-C18:1) [cytosol] + 34 Phosphate [cytosol] + 2 Diphosphate [cytosol]. LMPD_71_clpn181_p, no gene assigned.
- 36 Acetyl-CoA [cytosol] + 36 ATP [cytosol] + 4 Glycerol 3-phosphate [cytosol] + 2 H2O [cytosol] + 26 H+ [cytosol] + 24 NADH [cytosol] + 36 NADPH [cytosol] + 2 Phosphatidylglycerol (dioctadec-11-enoyl, n-C18:1) [periplasm] -> 36 ADP [cytosol] + cardiolipin (tetraoctadec-11-enoyl, n-C18:1) [periplasm] + 36 CoA [cytosol] + Glycerol [periplasm] + 24 NAD+ [cytosol] + 36 NADP+ [cytosol] + 2 Phosphatidylglycerol (dioctadec-11-enoyl, n-C18:1) [cytosol] + 34 Phosphate [cytosol] + 2 Diphosphate [cytosol]. LMPD_72_clpn181_p, no gene assigned.
- 36 Acetyl-CoA [cytosol] + 36 ATP [cytosol] + 4 Glycerol 3-phosphate [cytosol] + 2 H2O [cytosol] + 26 H+ [cytosol] + 28 NADH [cytosol] + 32 NADPH [cytosol] + 2 Phosphatidylglycerol (dioctadec-11-enoyl, n-C18:1) [periplasm] -> 36 ADP [cytosol] + cardiolipin (tetraoctadec-11-enoyl, n-C18:1) [periplasm] + 36 CoA [cytosol] + Glycerol [periplasm] + 28 NAD+ [cytosol] + 32 NADP+ [cytosol] + 2 Phosphatidylglycerol (dioctadec-11-enoyl, n-C18:1) [cytosol] + 34 Phosphate [cytosol] + 2 Diphosphate [cytosol]. LMPD_73_clpn181_p, no gene assigned.
- 36 Acetyl-CoA [cytosol] + 36 ATP [cytosol] + 4 Glycerol 3-phosphate [cytosol] + 2 H2O [cytosol] + 26 H+ [cytosol] + 4 NADH [cytosol] + 56 NADPH [cytosol] + 2 Phosphatidylglycerol (dioctadec-11-enoyl, n-C18:1) [periplasm] -> 36 ADP [cytosol] + cardiolipin (tetraoctadec-11-enoyl, n-C18:1) [periplasm] + 36 CoA [cytosol] + Glycerol [periplasm] + 4 NAD+ [cytosol] + 56 NADP+ [cytosol] + 2 Phosphatidylglycerol (dioctadec-11-enoyl, n-C18:1) [cytosol] + 34 Phosphate [cytosol] + 2 Diphosphate [cytosol]. LMPD_74_clpn181_p, no gene assigned.
- 36 Acetyl-CoA [cytosol] + 36 ATP [cytosol] + 4 Glycerol 3-phosphate [cytosol] + 2 H2O [cytosol] + 26 H+ [cytosol] + 60 NADPH [cytosol] + 2 Phosphatidylglycerol (dioctadec-11-enoyl, n-C18:1) [periplasm] -> 36 ADP [cytosol] + cardiolipin (tetraoctadec-11-enoyl, n-C18:1) [periplasm] + 36 CoA [cytosol] + Glycerol [periplasm] + 60 NADP+ [cytosol] + 2 Phosphatidylglycerol (dioctadec-11-enoyl, n-C18:1) [cytosol] + 34 Phosphate [cytosol] + 2 Diphosphate [cytosol]. LMPD_75_clpn181_p, no gene assigned.
- 36 Acetyl-CoA [cytosol] + 36 ATP [cytosol] + 4 Glycerol 3-phosphate [cytosol] + 2 H2O [cytosol] + 26 H+ [cytosol] + 8 NADH [cytosol] + 52 NADPH [cytosol] + 2 Phosphatidylglycerol (dioctadec-11-enoyl, n-C18:1) [periplasm] -> 36 ADP [cytosol] + cardiolipin (tetraoctadec-11-enoyl, n-C18:1) [periplasm] + 36 CoA [cytosol] + Glycerol [periplasm] + 8 NAD+ [cytosol] + 52 NADP+ [cytosol] + 2 Phosphatidylglycerol (dioctadec-11-enoyl, n-C18:1) [cytosol] + 34 Phosphate [cytosol] + 2 Diphosphate [cytosol]. LMPD_76_clpn181_p, no gene assigned.
- 36 Acetyl-CoA [cytosol] + 8 ATP [cytosol] + 4 Glycerol 3-phosphate [cytosol] + 54 H+ [cytosol] + 32 NADH [cytosol] + 28 NADPH [cytosol] + 2 Phosphatidylglycerol (dioctadec-11-enoyl, n-C18:1) [periplasm] -> 4 ADP [cytosol] + 4 AMP [cytosol] + cardiolipin (tetraoctadec-11-enoyl, n-C18:1) [periplasm] + 36 CoA [cytosol] + Glycerol [periplasm] + 26 H2O [cytosol] + 32 NAD+ [cytosol] + 28 NADP+ [cytosol] + 2 Phosphatidylglycerol (dioctadec-11-enoyl, n-C18:1) [cytosol] + 2 Phosphate [cytosol] + 6 Diphosphate [cytosol]. LMPD_77_clpn181_p, no gene assigned.
- 36 Acetyl-CoA [cytosol] + 8 ATP [cytosol] + 4 Glycerol 3-phosphate [cytosol] + 54 H+ [cytosol] + 60 NADH [cytosol] + 2 Phosphatidylglycerol (dioctadec-11-enoyl, n-C18:1) [periplasm] -> 4 ADP [cytosol] + 4 AMP [cytosol] + cardiolipin (tetraoctadec-11-enoyl, n-C18:1) [periplasm] + 36 CoA [cytosol] + Glycerol [periplasm] + 26 H2O [cytosol] + 60 NAD+ [cytosol] + 2 Phosphatidylglycerol (dioctadec-11-enoyl, n-C18:1) [cytosol] + 2 Phosphate [cytosol] + 6 Diphosphate [cytosol]. LMPD_78_clpn181_p, no gene assigned.
- 43 Acetyl-CoA + 62 ATP + 2 D-Fructose 6-phosphate + 5 D-Glucose 1-phosphate + 16 H2O + 16 H+ + 12 NADH + 55 NADPH + 2 Ammonium + 3 Phosphoenolpyruvate + 3 D-Ribulose 5-phosphate + 4 Sedoheptulose 7-phosphate -> 2 Acetate + 62 ADP + 43 CoA + core oligosaccharide lipid A + 12 NAD+ + 55 NADP+ + 47 Phosphate + 14 Diphosphate in the cytosol. LMPD_79_colipa_e, no gene assigned.
- 43 Acetyl-CoA + 62 ATP + 2 D-Fructose 6-phosphate + 5 D-Glucose 1-phosphate + 16 H2O + 16 H+ + 13 NADH + 54 NADPH + 2 Ammonium + 3 Phosphoenolpyruvate + 3 D-Ribulose 5-phosphate + 4 Sedoheptulose 7-phosphate -> 2 Acetate + 62 ADP + 43 CoA + core oligosaccharide lipid A + 13 NAD+ + 54 NADP+ + 47 Phosphate + 14 Diphosphate in the cytosol. LMPD_80_colipa_e, no gene assigned.
- 43 Acetyl-CoA + 62 ATP + 2 D-Fructose 6-phosphate + 5 D-Glucose 1-phosphate + 16 H2O + 16 H+ + 18 NADH + 49 NADPH + 2 Ammonium + 3 Phosphoenolpyruvate + 3 D-Ribulose 5-phosphate + 4 Sedoheptulose 7-phosphate -> 2 Acetate + 62 ADP + 43 CoA + core oligosaccharide lipid A + 18 NAD+ + 49 NADP+ + 47 Phosphate + 14 Diphosphate in the cytosol. LMPD_81_colipa_e, no gene assigned.
- 43 Acetyl-CoA + 62 ATP + 2 D-Fructose 6-phosphate + 5 D-Glucose 1-phosphate + 16 H2O + 16 H+ + 19 NADH + 48 NADPH + 2 Ammonium + 3 Phosphoenolpyruvate + 3 D-Ribulose 5-phosphate + 4 Sedoheptulose 7-phosphate -> 2 Acetate + 62 ADP + 43 CoA + core oligosaccharide lipid A + 19 NAD+ + 48 NADP+ + 47 Phosphate + 14 Diphosphate in the cytosol. LMPD_82_colipa_e, no gene assigned.
- 43 Acetyl-CoA + 62 ATP + 2 D-Fructose 6-phosphate + 5 D-Glucose 1-phosphate + 16 H2O + 16 H+ + 24 NADH + 43 NADPH + 2 Ammonium + 3 Phosphoenolpyruvate + 3 D-Ribulose 5-phosphate + 4 Sedoheptulose 7-phosphate -> 2 Acetate + 62 ADP + 43 CoA + core oligosaccharide lipid A + 24 NAD+ + 43 NADP+ + 47 Phosphate + 14 Diphosphate in the cytosol. LMPD_83_colipa_e, no gene assigned.
- 43 Acetyl-CoA + 62 ATP + 2 D-Fructose 6-phosphate + 5 D-Glucose 1-phosphate + 16 H2O + 16 H+ + 25 NADH + 42 NADPH + 2 Ammonium + 3 Phosphoenolpyruvate + 3 D-Ribulose 5-phosphate + 4 Sedoheptulose 7-phosphate -> 2 Acetate + 62 ADP + 43 CoA + core oligosaccharide lipid A + 25 NAD+ + 42 NADP+ + 47 Phosphate + 14 Diphosphate in the cytosol. LMPD_84_colipa_e, no gene assigned.
- 43 Acetyl-CoA + 62 ATP + 2 D-Fructose 6-phosphate + 5 D-Glucose 1-phosphate + 16 H2O + 16 H+ + 30 NADH + 37 NADPH + 2 Ammonium + 3 Phosphoenolpyruvate + 3 D-Ribulose 5-phosphate + 4 Sedoheptulose 7-phosphate -> 2 Acetate + 62 ADP + 43 CoA + core oligosaccharide lipid A + 30 NAD+ + 37 NADP+ + 47 Phosphate + 14 Diphosphate in the cytosol. LMPD_85_colipa_e, no gene assigned.
- 43 Acetyl-CoA + 62 ATP + 2 D-Fructose 6-phosphate + 5 D-Glucose 1-phosphate + 16 H2O + 16 H+ + 31 NADH + 36 NADPH + 2 Ammonium + 3 Phosphoenolpyruvate + 3 D-Ribulose 5-phosphate + 4 Sedoheptulose 7-phosphate -> 2 Acetate + 62 ADP + 43 CoA + core oligosaccharide lipid A + 31 NAD+ + 36 NADP+ + 47 Phosphate + 14 Diphosphate in the cytosol. LMPD_86_colipa_e, no gene assigned.
- 43 Acetyl-CoA + 62 ATP + 2 D-Fructose 6-phosphate + 5 D-Glucose 1-phosphate + 16 H2O + 16 H+ + 6 NADH + 61 NADPH + 2 Ammonium + 3 Phosphoenolpyruvate + 3 D-Ribulose 5-phosphate + 4 Sedoheptulose 7-phosphate -> 2 Acetate + 62 ADP + 43 CoA + core oligosaccharide lipid A + 6 NAD+ + 61 NADP+ + 47 Phosphate + 14 Diphosphate in the cytosol. LMPD_87_colipa_e, no gene assigned.
- 43 Acetyl-CoA + 62 ATP + 2 D-Fructose 6-phosphate + 5 D-Glucose 1-phosphate + 16 H2O + 16 H+ + 67 NADPH + 2 Ammonium + 3 Phosphoenolpyruvate + 3 D-Ribulose 5-phosphate + 4 Sedoheptulose 7-phosphate -> 2 Acetate + 62 ADP + 43 CoA + core oligosaccharide lipid A + 67 NADP+ + 47 Phosphate + 14 Diphosphate in the cytosol. LMPD_88_colipa_e, no gene assigned.
- 43 Acetyl-CoA + 62 ATP + 2 D-Fructose 6-phosphate + 5 D-Glucose 1-phosphate + 16 H2O + 16 H+ + 7 NADH + 60 NADPH + 2 Ammonium + 3 Phosphoenolpyruvate + 3 D-Ribulose 5-phosphate + 4 Sedoheptulose 7-phosphate -> 2 Acetate + 62 ADP + 43 CoA + core oligosaccharide lipid A + 7 NAD+ + 60 NADP+ + 47 Phosphate + 14 Diphosphate in the cytosol. LMPD_89_colipa_e, no gene assigned.
- 43 Acetyl-CoA + 62 ATP + 2 D-Fructose 6-phosphate + 5 D-Glucose 1-phosphate + 16 H2O + 16 H+ + NADH + 66 NADPH + 2 Ammonium + 3 Phosphoenolpyruvate + 3 D-Ribulose 5-phosphate + 4 Sedoheptulose 7-phosphate -> 2 Acetate + 62 ADP + 43 CoA + core oligosaccharide lipid A + NAD+ + 66 NADP+ + 47 Phosphate + 14 Diphosphate in the cytosol. LMPD_90_colipa_e, no gene assigned.
- L-Aspartate + 6 ATP + 2 Ammonium + Orotate + alpha-D-Ribose 5-phosphate -> 5 ADP + AMP + CTP + (S)-Dihydroorotate + 4 H+ + 3 Phosphate + Diphosphate in the cytosol. LMPD_91_ctp_c, no gene assigned.
- 3-Phospho-D-glycerate + Acetyl-CoA + 2 ATP + L-Glutamate + NAD+ + 3 NADPH + Sulfate + Reduced thioredoxin -> Acetate + 2-Oxoglutarate + 2 AMP + CoA + L-Cysteine + NADH + 3 NADP+ + 3 Phosphate + Diphosphate + Oxidized thioredoxin in the cytosol. LMPD_92_cys-L_c, no gene assigned.
- 3-Phospho-D-glycerate + Acetyl-CoA + 3 ATP + L-Glutamate + NAD+ + 3 NADPH + Sulfate + Reduced thioredoxin -> Acetate + 2 ADP + 2-Oxoglutarate + AMP + CoA + L-Cysteine + NADH + 3 NADP+ + 3 Phosphate + Diphosphate + Oxidized thioredoxin in the cytosol. LMPD_93_cys-L_c, no gene assigned.
- 2 3-Phospho-D-glycerate + 2 L-Aspartate + 10 ATP + CO2 + 2 Flavodoxin reduced + 2 L-Glutamate + 3 H2O + 2 NAD+ + 2 NADP+ + 2 Ammonium + alpha-D-Ribose 5-phosphate -> 8 ADP + 2 2-Oxoglutarate + 2 AMP + dATP + 2 flavodoxin semi oxidized + 2 Fumarate + Glycine + 18 H+ + 2 NADH + 2 NADPH + 10 Phosphate + Diphosphate in the cytosol. LMPD_94_datp_c, no gene assigned.
- 2 3-Phospho-D-glycerate + 2 L-Aspartate + 9 ATP + CO2 + 2 Flavodoxin reduced + 2 L-Glutamate + 3 H2O + 2 NAD+ + 2 NADP+ + 2 Ammonium + alpha-D-Ribose 5-phosphate -> 6 ADP + 2 2-Oxoglutarate + 3 AMP + dATP + 2 flavodoxin semi oxidized + 2 Fumarate + Glycine + 18 H+ + 2 NADH + 2 NADPH + 10 Phosphate + Diphosphate in the cytosol. LMPD_95_datp_c, no gene assigned.